One subsystem of 699186.6 (emmamglass/PATHGENN), a genome-scale metabolic model of Enterococcus faecalis R712: 11 reactions and 22 genes.
The model file names no subsystems; reactions are grouped by the subsystem or pathway that their identifiers have in BiGG, VMH, KEGG or MetaCyc, so a group may be only a fragment of its pathway.
Identifiers like dfg:B0537_08985 are KEGG genes, often of other species, which seem to stand in for this genome's matching genes.

- 2-Oxoglutarate + L-2-Aminoadipate <-> 2-Oxoadipate + L-Glutamate in the cytosol. 2-Aminoadipic Aminotransferase (EC 2.6.1.39), encoded by dfg:B0537_08985 or scd:Spica_0930 or mas:Mahau_2250 or dgi:Desgi_0526 or aar:Acear_1500.
- N-acetyl-LL-2,6-diaminopimelate + 2-Oxoglutarate <-> L-2-Acetamido-6-oxopimelate + L-Glutamate in the cytosol. Acetyl-L,L-diaminopimelate aminotransferase (EC 2.6.1.-), encoded by efa:EF1706.
- H2O + Acetyl-CoA + tetrahydrodipicolinate <-> L-2-Acetamido-6-oxopimelate + CoA in the cytosol. Acetyl-CoA:L-2,3,4,5-tetrahydrodipicolinate N2-acetyltransferase (EC 2.3.1.89), encoded by efl:EF62_1584.
- N-Succinyl-L-2,6-diaminopimelate + H2O <-> Succinate + LL-2,6-Diaminopimelate in the cytosol. N-Succinyl-LL-2,6-diaminoheptanedioate amidohydrolase (EC 3.5.1.18), encoded by edu:LIU_11200 or stc:str1127 or vhl:BME96_02885 or efa:EF3178 or lacy:A4V08_35160 or sim:M1627_0596.
- LL-2,6-Diaminopimelate <-> meso-2,6-Diaminopimelate in the cytosol. DAPE (EC 5.1.1.7), encoded by efl:EF62_0786.
- meso-2,6-Diaminopimelate + H+ -> CO2 + L-Lysine in the cytosol. DAP-decarboxylase (EC 4.1.1.20), encoded by odi:ODI_R2449 or efa:EF1504.
- ATP + meso-2,6-Diaminopimelate + UDP-N-acetylmuramoyl-L-alanyl-D-glutamate -> UDP-N-acetylmuramoyl-L-alanyl-D-gamma-glutamyl-meso-2-6-diaminopimelate + ADP + Phosphate + H+ in the cytosol. Udp-N-Acetylmuramoyl-L-Alanyl-D-Glutamate:(L)-Meso-2,6-Diaminoheptanedioate Gamma-Ligase (Adp-Forming) (EC 6.3.2.13), no gene assigned.
- UDP-N-acetylmuramoyl-L-alanyl-D-gamma-glutamyl-meso-2-6-diaminopimelate + ATP + Ala-Ala <-> UDP-N-acetylmuramoyl-L-alanyl-D-glutamyl-6-carboxy-L-lysyl-D-alanyl- D-alanine + ADP + Phosphate + H+ in the cytosol. UDP-N-acetylmuramoyl-L-alanyl-D-glutamyl-meso-2,6-diaminopimeloyl-D-alanyl-D-alanine synthetase (EC 6.3.2.10, 6.3.2.15), encoded by net:Neut_0908 or halk:CUU95_12670 or hmo:HM1_1592 or efa:EF0845.
- N-acetyl-LL-2,6-diaminopimelate + H2O <-> LL-2,6-Diaminopimelate + Acetate in the cytosol. N6-Acetyl-LL-2,6-diaminoheptanedioate amidohydrolase (EC 3.5.1.47), encoded by efs:EFS1_0962.
- tetrahydrodipicolinate + NAD <-> Dihydrodipicolinate + NADH + H+ in the cytosol. (S)-2,3,4,5-tetrahydropyridine-2,6-dicarboxylate:NAD(P)+ oxidoreductase (EC 1.3.1.26), encoded by efa:EF1557.
- NADP + tetrahydrodipicolinate <-> NADPH + H+ + Dihydrodipicolinate in the cytosol. (S)-2,3,4,5-tetrahydropyridine-2,6-dicarboxylate:NAD(P)+ oxidoreductase (EC 1.3.1.26), encoded by efa:EF1557.

Subsystem: Lysine biosynthesis